A KEGG organism pathway
Organism: Histophilus somni 129PT (Prokaryotes > Bacteria > other Gammaproteobacteria > Histophilus)
Genes are placed on KEGG's reference pathway by orthology. The organism may not use every step.

## Reaction sequence 1
(1) Phosphoenolpyruvate + D-Erythrose 4-phosphate => 2-Dehydro-3-deoxy-D-arabino-heptonate 7-phosphate. Phosphoenolpyruvate + D-Erythrose 4-phosphate + H2O <=> 2-Dehydro-3-deoxy-D-arabino-heptonate 7-phosphate + Orthophosphate (R01826, EC 2.5.1.54). Catalysed by 3-deoxy-7-phosphoheptulonate synthase: aroG (HS_0941).
(2) 2-Dehydro-3-deoxy-D-arabino-heptonate 7-phosphate => 3-Dehydroquinate. 2-Dehydro-3-deoxy-D-arabino-heptonate 7-phosphate <=> 3-Dehydroquinate + Orthophosphate (R03083, EC 4.2.3.4). Catalysed by 3-dehydroquinate synthase: aroB (HS_1114).
(3) 3-Dehydroquinate <=> 3-Dehydroshikimate. 3-Dehydroquinate <=> 3-Dehydroshikimate + H2O (R03084, EC 4.2.1.10). Catalysed by 3-dehydroquinate dehydratase II: aroQ (HS_0570).
(4) 3-Dehydroshikimate <=> Shikimate. Shikimate + NADP+ <=> 3-Dehydroshikimate + NADPH + H+ (R02413, EC 1.1.1.25). Catalysed by shikimate dehydrogenase: aroE (HS_0006).
(5) Shikimate => Shikimate 3-phosphate. ATP + Shikimate <=> ADP + Shikimate 3-phosphate (R02412, EC 2.7.1.71). Catalysed by shikimate kinase: aroK (HS_1113).
(6) Shikimate 3-phosphate <=> 5-O-(1-Carboxyvinyl)-3-phosphoshikimate. Phosphoenolpyruvate + Shikimate 3-phosphate <=> Orthophosphate + 5-O-(1-Carboxyvinyl)-3-phosphoshikimate (R03460, EC 2.5.1.19). Catalysed by 3-phosphoshikimate 1-carboxyvinyltransferase: aroA (HS_0613).
(7) 5-O-(1-Carboxyvinyl)-3-phosphoshikimate => Chorismate. 5-O-(1-Carboxyvinyl)-3-phosphoshikimate <=> Chorismate + Orthophosphate (R01714, EC 4.2.3.5). Catalysed by chorismate synthase: aroC (HS_1205).

## Reaction sequence 2
(1) Chorismate <=> Prephenate (R01715, EC 5.4.99.5). Catalysed by chorismate mutase / prephenate dehydratase: pheA (HS_0365); chorismate mutase / prephenate dehydrogenase: tyrA (HS_0671).
(2) Prephenate => Phenylpyruvate. Prephenate <=> Phenylpyruvate + H2O + CO2 (R01373, EC 4.2.1.51). Catalysed by chorismate mutase / prephenate dehydratase: pheA.
(3) Phenylpyruvate <=> L-Phenylalanine. L-Phenylalanine + 2-Oxoglutarate <=> Phenylpyruvate + L-Glutamate (R00694, EC 2.6.1.1, 2.6.1.9). Catalysed by aspartate aminotransferase: aspC (HS_0838); histidinol-phosphate aminotransferase: hisC (HS_0612).

## Reaction sequence 3
(1) Chorismate <=> Prephenate. Reaction R01715 (pheA, tyrA), as in step 1 of reaction sequence 2.
(2) Prephenate <=> 3-(4-Hydroxyphenyl)pyruvate. Prephenate + NAD+ <=> 3-(4-Hydroxyphenyl)pyruvate + CO2 + NADH + H+ (R01728, EC 1.3.1.12). Catalysed by chorismate mutase / prephenate dehydrogenase: tyrA.
(3) 3-(4-Hydroxyphenyl)pyruvate <=> L-Tyrosine. L-Tyrosine + 2-Oxoglutarate <=> 3-(4-Hydroxyphenyl)pyruvate + L-Glutamate (R00734, EC 2.6.1.1, 2.6.1.9). Catalysed by aspartate aminotransferase: aspC; histidinol-phosphate aminotransferase: hisC.

## Further reactions
L-Arogenate => L-Phenylalanine. L-Arogenate <=> L-Phenylalanine + H2O + CO2 (R00691, EC 4.2.1.51). Catalysed by chorismate mutase / prephenate dehydratase: pheA.

This pathway is Phenylalanine, tyrosine and tryptophan biosynthesis - Histophilus somni 129PT.
KEGG pathway hso00400
Class: Metabolism > Amino acid metabolism

## Modules complete in this genome
Shikimate pathway, phosphoenolpyruvate + erythrose-4P => chorismate (M00022)
